One subsystem of AGORA2 Enterococcus faecalis B2670, a genome-scale metabolic model of Enterococcus faecalis B2670, version 2.01: 174 reactions and 182 genes (part 2 of 2).

reaction | equation | compartment | EC | gene rule | PMID
Glycyl-L-phenylalanine transport via ABC system | ATP [cytosol] + Glycylphenylalanine [extracellular space] + H2O [cytosol] => ADP [cytosol] + Glycylphenylalanine [cytosol] + H+ [cytosol] + phosphate [cytosol] | several | - | (SOG_RS07075 or SOG_RS17575) or (SOG_RS17565 or SOG_RS07065) or (SOG_RS17580 or SOG_RS07070) or (SOG_RS11405 or SOG_RS10095 or SOG_RS17445 or SOG_RS18465 or SOG_RS15415 or SOG_RS07890 or SOG_RS07050 or SOG_RS18470 or SOG_RS04510 or SOG_RS06595 or SOG_RS17250 or SOG_RS18770 or SOG_RS17560) | -
Glycyl-L-proline transport via ABC system | ATP [cytosol] + Glycylproline [extracellular space] + H2O [cytosol] => ADP [cytosol] + Glycylproline [cytosol] + H+ [cytosol] + phosphate [cytosol] | several | - | (SOG_RS17575 or SOG_RS07075) or (SOG_RS07065 or SOG_RS17565) or (SOG_RS07070 or SOG_RS17580) or (SOG_RS04510 or SOG_RS06595 or SOG_RS18770 or SOG_RS17250 or SOG_RS17560 or SOG_RS18470 or SOG_RS07050 or SOG_RS15415 or SOG_RS07890 or SOG_RS18465 or SOG_RS17445 or SOG_RS10095 or SOG_RS11405) | -
Glycyl-L-tyrosine transport via ABC system | ATP [cytosol] + Glycyl-L-tyrosine [extracellular space] + H2O [cytosol] => ADP [cytosol] + Glycyl-L-tyrosine [cytosol] + H+ [cytosol] + phosphate [cytosol] | several | - | (SOG_RS17575 or SOG_RS07075) or (SOG_RS17565 or SOG_RS07065) or (SOG_RS17580 or SOG_RS07070) or (SOG_RS07890 or SOG_RS15415 or SOG_RS18465 or SOG_RS17560 or SOG_RS18770 or SOG_RS17250 or SOG_RS06595 or SOG_RS04510 or SOG_RS18470 or SOG_RS07050 or SOG_RS11405 or SOG_RS17445 or SOG_RS10095) | -
Glycine Reversible Transport via Proton Symport | Glycine [extracellular space] + H+ [extracellular space] <=> Glycine [cytosol] + H+ [cytosol] | several | - | 1157387.3.1058_7.peg | -
guanine transport in via proton symport | Guanine [extracellular space] + H+ [extracellular space] => Guanine [cytosol] + H+ [cytosol] | several | - | - | -
H2O Transport via Diffusion | H2O [extracellular space] <=> H2O [cytosol] | several | - | - | -
Heme transport via ABC system | ATP [cytosol] + H2O [cytosol] + Protoheme [extracellular space] => ADP [cytosol] + H+ [cytosol] + Protoheme [cytosol] + phosphate [cytosol] | several | 3.6.3.41 | - | -
Mercury (Hg+2) ABC transporter | ATP [cytosol] + H2O [cytosol] + Hg2+ [cytosol] => ADP [cytosol] + H+ [cytosol] + Hg2+ [extracellular space] + phosphate [cytosol] | several | - | SOG_RS09550 or SOG_RS06370 or SOG_RS14955 or SOG_RS06895 | -
L-histidine reversible transport via proton symport | H+ [extracellular space] + L-histidine [extracellular space] <=> H+ [cytosol] + L-histidine [cytosol] | several | - | - | -
Hydroxymethylpyrimidine transport via ABC | 4-Amino-5-hydroxymethyl-2-methylpyrimidine [extracellular space] + ATP [cytosol] + H2O [cytosol] => 4-Amino-5-hydroxymethyl-2-methylpyrimidine [cytosol] + ADP [cytosol] + H+ [cytosol] + phosphate [cytosol] | several | - | 1157387.3.1883.peg | -
Hypoxanthine Transport | Hypoxanthine [extracellular space] <=> Hypoxanthine [cytosol] | several | - | SOG_RS07710 or SOG_RS16725 | -
L-isoleucine reversible transport via proton symport | H+ [extracellular space] + L-isoleucine [extracellular space] <=> H+ [cytosol] + L-isoleucine [cytosol] | several | - | SOG_RS05140 | -
Lactulose transport via proton symport | H+ [extracellular space] + Lactulose [extracellular space] <=> H+ [cytosol] + Lactulose [cytosol] | several | - | - | -
lactose transport via ABC system (import) | ATP [cytosol] + H2O [cytosol] + Lactose [extracellular space] => ADP [cytosol] + H+ [cytosol] + Lactose [cytosol] + phosphate [cytosol] | several | - | - | -
L-leucine reversible transport via proton symport | H+ [extracellular space] + L-leucine [extracellular space] <=> H+ [cytosol] + L-leucine [cytosol] | several | - | SOG_RS05140 | -
L-lysine reversible transport via proton symport | H+ [extracellular space] + L-lysine [extracellular space] <=> H+ [cytosol] + L-lysine [cytosol] | several | - | 1157387.3.237_25.peg | -
L-Lactate Reversible Transport via Proton Symport | H+ [extracellular space] + L-lactate [extracellular space] <=> H+ [cytosol] + L-lactate [cytosol] | several | - | - | -
maltohexaose transport via ABC system | ATP [cytosol] + H2O [cytosol] + Maltohexaose [extracellular space] => ADP [cytosol] + H+ [cytosol] + Maltohexaose [cytosol] + phosphate [cytosol] | several | - | SOG_RS09280 or SOG_RS09275 or SOG_RS09285 | -
Maltotriose transport via ABC system | ATP [cytosol] + H2O [cytosol] + maltotriose [extracellular space] => ADP [cytosol] + H+ [cytosol] + maltotriose [cytosol] + phosphate [cytosol] | several | 3.6.3 | SOG_RS09285 and unknown gene and SOG_RS09280 and SOG_RS09275 | -
maltose transport via ABC system | ATP [cytosol] + H2O [cytosol] + Maltose [extracellular space] => ADP [cytosol] + H+ [cytosol] + Maltose [cytosol] + phosphate [cytosol] | several | 3.6.3.19 | (SOG_RS13475 and SOG_RS13470 and SOG_RS13465) or SOG_RS07205 or (SOG_RS09285 and SOG_RS09280 and SOG_RS09275) | -
maltose transport via PEP:Pyr PTS | Maltose [extracellular space] + Phosphoenolpyruvate [cytosol] => Maltose 6-phosphate [cytosol] + Pyruvate [cytosol] | several | - | unknown gene and (SOG_RS07300 or SOG_RS04345) and (SOG_RS04345 or SOG_RS07300) and SOG_RS06145 | -
L-malate reversible transport via proton symport | H+ [extracellular space] + L-malate [extracellular space] <=> H+ [cytosol] + L-malate [cytosol] | several | - | - | -
mannose transport via ABC transporter | ATP [cytosol] + H2O [cytosol] + D-Mannose [extracellular space] => ADP [cytosol] + H+ [cytosol] + D-Mannose [cytosol] + phosphate [cytosol] | several | - | - | -
D-mannose transport via PEP:Pyr PTS | D-Mannose [extracellular space] + Phosphoenolpyruvate [cytosol] => D-Mannose 6-phosphate [cytosol] + Pyruvate [cytosol] | several | - | (SOG_RS17195 or SOG_RS04320 or SOG_RS18050 or SOG_RS12150) or ((SOG_RS20655 or SOG_RS19725 or SOG_RS04305 or SOG_RS04310 or SOG_RS12160 or SOG_RS17205) and SOG_RS06145 and (SOG_RS17200 or SOG_RS18045 or SOG_RS12155 or SOG_RS04315) and (SOG_RS04310 or SOG_RS17215 or SOG_RS12165) and unknown gene) | -
L-methionyl-L-alanine transport via ABC system | ATP [cytosol] + H2O [cytosol] + L-methionyl-L-alanine [extracellular space] => ADP [cytosol] + H+ [cytosol] + L-methionyl-L-alanine [cytosol] + phosphate [cytosol] | several | - | (SOG_RS07075 or SOG_RS17575) or (SOG_RS17565 or SOG_RS07065) or (SOG_RS17580 or SOG_RS07070) or (SOG_RS18465 or SOG_RS15415 or SOG_RS07890 or SOG_RS18470 or SOG_RS07050 or SOG_RS06595 or SOG_RS04510 or SOG_RS18770 or SOG_RS17560 or SOG_RS17250 or SOG_RS11405 or SOG_RS10095 or SOG_RS17445) | -
D-methionine transport via ABC system | ATP [cytosol] + H2O [cytosol] + D-Methionine [extracellular space] => ADP [cytosol] + H+ [cytosol] + D-Methionine [cytosol] + phosphate [cytosol] | several | - | unknown gene and (SOG_RS12775 or SOG_RS14525) and (SOG_RS14520 or SOG_RS12770 or SOG_RS17975) | -
L-methionine S-oxide transport via ABC system | ATP [cytosol] + H2O [cytosol] + L-Methionine Sulfoxide [extracellular space] => ADP [cytosol] + H+ [cytosol] + L-Methionine Sulfoxide [cytosol] + phosphate [cytosol] | several | - | (SOG_RS14525 or SOG_RS12775) and (SOG_RS12770 or SOG_RS17975 or SOG_RS14520) and unknown gene | -
L-methionine R-oxide transport via ABC system | ATP [cytosol] + H2O [cytosol] + L-methionine-R-sulfoxide [extracellular space] => ADP [cytosol] + H+ [cytosol] + L-methionine-R-sulfoxide [cytosol] + phosphate [cytosol] | several | - | (SOG_RS12775 or SOG_RS14525) and (SOG_RS12770 or SOG_RS17975 or SOG_RS14520) and unknown gene | -
L-methionine transport via ABC system | ATP [cytosol] + H2O [cytosol] + L-methionine [extracellular space] => ADP [cytosol] + H+ [cytosol] + L-methionine [cytosol] + phosphate [cytosol] | several | - | 1157387.3.2057_28.peg or 1157387.3.2059_26.peg or 1157387.3.3007_23.peg | -
Menaquinone Secretion/ Uptake (Menaquinone 8) | Menaquinone 8 [cytosol] <=> Menaquinone 8 [extracellular space] | several | - | - | -
mannitol transport via PEP:Pyr PTS | D-Mannitol [extracellular space] + Phosphoenolpyruvate [cytosol] => D-Mannitol 1-phosphate [cytosol] + Pyruvate [cytosol] | several | - | unknown gene and (SOG_RS19500 or SOG_RS19480) and (SOG_RS19505 or SOG_RS19490) and SOG_RS06145 and (SOG_RS19500 or SOG_RS19480) | -
manganese transport via ABC system | ATP [cytosol] + H2O [cytosol] + Mn2+ [extracellular space] => ADP [cytosol] + H+ [cytosol] + Mn2+ [cytosol] + phosphate [cytosol] | several | 3.6.3.35 | (SOG_RS05490 or SOG_RS12740) and unknown gene and (SOG_RS12750 or SOG_RS05500) and (SOG_RS05495 or SOG_RS12745) | -
manganese transport in via proton symport | H+ [extracellular space] + Mn2+ [extracellular space] => H+ [cytosol] + Mn2+ [cytosol] | several | - | SOG_RS11915 or SOG_RS07875 | -
Menaquinone 7 secretion | Menaquinone 7 [cytosol] => Menaquinone 7 [extracellular space] | several | - | - | -
Transport of Thf, Extracellular | 5-Methyltetrahydrofolate [cytosol] => 5-Methyltetrahydrofolate [extracellular space] | several | - | - | -
Nicotinic acid transport in via ABC transporter | ATP [cytosol] + H2O [cytosol] + Nicotinate [extracellular space] => ADP [cytosol] + H+ [cytosol] + Nicotinate [cytosol] + phosphate [cytosol] | several | - | 1157387.3.900.peg | -
Sodium Proton Antiporter (H:Na Is 1:1) | H+ [extracellular space] + Sodium [cytosol] <=> H+ [cytosol] + Sodium [extracellular space] | several | - | (SOG_RS18945 or SOG_RS10380) or ((SOG_RS18945 or SOG_RS10380) and unknown gene) | -
Transport of Ammonium ion | Ammonium [extracellular space] <=> Ammonium [cytosol] | several | 3.2.1.18 | - | -
NMN permease | NMN [extracellular space] => NMN [cytosol] | several | - | 1157387.3.712_8.peg | -
O2 transport in via diffusion | O2 [extracellular space] => O2 [cytosol] | several | - | - | -
Lead (Pb+2) ABC transporter | ATP [cytosol] + H2O [cytosol] + Lead [cytosol] => ADP [cytosol] + H+ [cytosol] + Lead [extracellular space] + phosphate [cytosol] | several | - | SOG_RS06895 or SOG_RS14955 or SOG_RS09550 or SOG_RS06370 | -
phosphate transport via ABC system | ATP [cytosol] + H2O [cytosol] + phosphate [extracellular space] => ADP [cytosol] + H+ [cytosol] + 2 phosphate [cytosol] | several | 3.6.3.27 | (SOG_RS10995 or SOG_RS11255) and SOG_RS11250 and SOG_RS11245 and (SOG_RS11235 or SOG_RS11240) | -
Transport of Orthophosphate | H+ [extracellular space] + phosphate [extracellular space] <=> H+ [cytosol] + phosphate [cytosol] | several | 3.2.1.18 | SOG_RS14265 | -
Pantothenate transport via ECF transporter | ATP [cytosol] + H2O [cytosol] + (R)-Pantothenate [extracellular space] => ADP [cytosol] + H+ [cytosol] + phosphate [cytosol] + (R)-Pantothenate [cytosol] | several | - | - | -
Diphosphate export via proton symport | H+ [cytosol] + Diphosphate [cytosol] => H+ [extracellular space] + Diphosphate [extracellular space] | several | - | SOG_RS14265 | -
L-proline transport via ABC system | ATP [cytosol] + H2O [cytosol] + L-proline [extracellular space] => ADP [cytosol] + H+ [cytosol] + phosphate [cytosol] + L-proline [cytosol] | several | - | SOG_RS05965 or SOG_RS05970 | -
Putrescine-ABC transport | ATP [cytosol] + H2O [cytosol] + Putrescine [extracellular space] => ADP [cytosol] + H+ [cytosol] + phosphate [cytosol] + Putrescine [cytosol] | several | 3.6.3.31 | unknown genes and (SOG_RS15080 or SOG_RS08665) and (SOG_RS15075 or SOG_RS08655) and (SOG_RS08660 or SOG_RS15070) and unknown gene and (SOG_RS15065 or SOG_RS08670) | -
Pyridoxamine transport via ECF transporter | ATP [cytosol] + H2O [cytosol] + Pyridoxamine [extracellular space] => ADP [cytosol] + H+ [cytosol] + phosphate [cytosol] + Pyridoxamine [cytosol] | several | - | - | -
Pyridoxine transport via ECF transporter | ATP [cytosol] + H2O [cytosol] + Pyridoxine [extracellular space] => ADP [cytosol] + H+ [cytosol] + phosphate [cytosol] + Pyridoxine [cytosol] | several | - | - | -
Pyridoxal transport via ECF transporter | ATP [cytosol] + H2O [cytosol] + Pyridoxal [extracellular space] => ADP [cytosol] + H+ [cytosol] + phosphate [cytosol] + Pyridoxal [cytosol] | several | - | - | -
Ubiquinone-8 uptake via ABC transporter | ATP [cytosol] + H2O [cytosol] + Ubiquinone-8 [extracellular space] => ADP [cytosol] + H+ [cytosol] + phosphate [cytosol] + Ubiquinone-8 [cytosol] | several | - | - | -
beta-glucuronidase reaction product export R406 | R406 [cytosol] => R406 [extracellular space] | several | - | - | -
R788 (Fostamatinib) transport in via proton symport | H+ [extracellular space] + R788 (Fostamatinib) [extracellular space] => H+ [cytosol] + R788 (Fostamatinib) [cytosol] | several | - | - | -
riboflavin transport in via proton symport | H+ [extracellular space] + Riboflavin [extracellular space] => H+ [cytosol] + Riboflavin [cytosol] | several | - | SOG_RS10220 | -
Postulated Transport Reaction | Riboflavin [extracellular space] <=> Riboflavin [cytosol] | several | - | 1157387.3.1316.peg | -
salicin transport via PEP:Pyr PTS | Phosphoenolpyruvate [cytosol] + Salicin [extracellular space] => Pyruvate [cytosol] + Salicin 6-phosphate [cytosol] | several | - | (SOG_RS14835 or SOG_RS18825 or SOG_RS10535) and unknown gene and SOG_RS06145 and (SOG_RS14835 or SOG_RS10535 or SOG_RS18825) and (SOG_RS14835 or SOG_RS18825 or SOG_RS10535) | -
D sorbitol transport via PEPPyr PTS | Phosphoenolpyruvate [cytosol] + D-glucitol [extracellular space] => Pyruvate [cytosol] + D-Sorbitol 6-phosphate [cytosol] | several | - | SOG_RS04075 and SOG_RS06145 and SOG_RS04080 and SOG_RS04070 and unknown gene | -
L-serine reversible transport via proton symport | H+ [extracellular space] + L-serine [extracellular space] <=> H+ [cytosol] + L-serine [cytosol] | several | - | - | -
sulfate transport in via proton symport | H+ [extracellular space] + sulfate [extracellular space] <=> H+ [cytosol] + sulfate [cytosol] | several | - | SOG_RS17070 or SOG_RS07120 | -
spermidine transport via ABC system | ATP [cytosol] + H2O [cytosol] + Spermidine [extracellular space] => ADP [cytosol] + H+ [cytosol] + phosphate [cytosol] + Spermidine [cytosol] | several | 3.6.3.31 | unknown gene and (SOG_RS08660 or SOG_RS15070) and (SOG_RS08670 or SOG_RS15065) and (SOG_RS15075 or SOG_RS08655) and unknown genes and (SOG_RS15080 or SOG_RS08665) | -
succinate transport via proton symport | H+ [extracellular space] + Succinate [extracellular space] <=> H+ [cytosol] + Succinate [cytosol] | several | - | - | -
sucrose transport via PEP:Pyr PTS | Phosphoenolpyruvate [cytosol] + Sucrose [extracellular space] => Pyruvate [cytosol] + Sucrose 6-phosphate [cytosol] | several | 2.7.1.69 | SOG_RS06145 and (SOG_RS10505 or SOG_RS20420 or SOG_RS14230) and (SOG_RS10505 or SOG_RS20420 or SOG_RS14230) and unknown gene | -
Tetrahydrofolate secretion | 5,6,7,8-Tetrahydrofolate [cytosol] => 5,6,7,8-Tetrahydrofolate [extracellular space] | several | - | - | -
thiamine transport via ABC system | ATP [cytosol] + H2O [cytosol] + Thiamin [extracellular space] => ADP [cytosol] + H+ [cytosol] + phosphate [cytosol] + Thiamin [cytosol] | several | - | 1157387.3.2872.peg | -
Thiamine Transport in via Proton Antiport | H+ [cytosol] + Thiamin [extracellular space] <=> H+ [extracellular space] + Thiamin [cytosol] | several | - | SOG_RS18320 | -
L-threonine reversible transport via proton symport | H+ [extracellular space] + L-threonine [extracellular space] <=> H+ [cytosol] + L-threonine [cytosol] | several | - | - | -
Trimethylamine N-oxide transport via proton symport, reversible | H+ [extracellular space] + Trimethylamine N-oxide [extracellular space] <=> H+ [cytosol] + Trimethylamine N-oxide [cytosol] | several | - | - | -
Trimethylamine transport via proton symport, reversible | H+ [extracellular space] + trimethylamine [extracellular space] <=> H+ [cytosol] + trimethylamine [cytosol] | several | - | - | -
trehalose transport via PEP:Pyr PTS | Phosphoenolpyruvate [cytosol] + Trehalose [extracellular space] => Pyruvate [cytosol] + alpha,alpha-Trehalose 6-phosphate [cytosol] | several | 2.7.1.69 | unknown gene and SOG_RS13425 and SOG_RS06145 and SOG_RS13425 | -
L-tryptophan reversible transport via proton symport | H+ [extracellular space] + L-tryptophan [extracellular space] <=> H+ [cytosol] + L-tryptophan [cytosol] | several | - | - | -
Tyramine transport in via proton symport reversible | H+ [extracellular space] + Tyramine [extracellular space] <=> H+ [cytosol] + Tyramine [cytosol] | several | - | - | -
L-tyrosine reversible transport via proton symport | H+ [extracellular space] + L-tyrosine [extracellular space] <=> H+ [cytosol] + L-tyrosine [cytosol] | several | - | 1157387.3.611.peg | -
uracil transport in via proton symport | H+ [extracellular space] + uracil [extracellular space] => H+ [cytosol] + uracil [cytosol] | several | - | SOG_RS18320 or SOG_RS11070 | -
L-valine reversible transport via proton symport | H+ [extracellular space] + L-valine [extracellular space] <=> H+ [cytosol] + L-valine [cytosol] | several | - | SOG_RS05140 | -
xanthine transport in via proton symport | H+ [extracellular space] + Xanthine [extracellular space] => H+ [cytosol] + Xanthine [cytosol] | several | - | 1157387.3.2203.peg | -
zinc transport via ABC system | ATP [cytosol] + H2O [cytosol] + Zinc [extracellular space] => ADP [cytosol] + H+ [cytosol] + phosphate [cytosol] + Zinc [cytosol] | several | 3.6.3.5 | SOG_RS04490 and SOG_RS04480 and SOG_RS04485 | -
Major Facilitator (Mfs) Tcdb:2.A.18.6.3 | L-glutamate [extracellular space] + Sodium [extracellular space] => L-glutamate [cytosol] + Sodium [cytosol] | several | - | SOG_RS19390 | -
Major Facilitator(MFS) TCDB:2.A.1.14.6 | Chloride [extracellular space] <=> Chloride [cytosol] | several | - | SOG_RS17085 | -
7-Aminoclonazepam transport, reversible, hypothetical reaction | 7-Aminoclonazepam [extracellular space] <=> 7-Aminoclonazepam [cytosol] | several | - | - | -
7-Amino Nitrozepam transport, reversible, hypothetical reaction | 7-Amino Nitrozepam [extracellular space] <=> 7-Amino Nitrozepam [cytosol] | several | - | - | -
Chloramphenicol transport, reversible, hypothetical reaction | Chloramphenicol [extracellular space] <=> Chloramphenicol [cytosol] | several | - | - | -
Clonazepam transport, reversible, hypothetical reaction | Clonazepam [extracellular space] <=> Clonazepam [cytosol] | several | - | - | -
Nitrosochloramphenicol transport, reversible, hypothetical reaction | Nitrosochloramphenicol [extracellular space] <=> Nitrosochloramphenicol [cytosol] | several | - | - | -
Nitrazepam transport, reversible, hypothetical reaction | Nitrazepam, Benzalin, Neozepam [extracellular space] <=> Nitrazepam, Benzalin, Neozepam [cytosol] | several | - | - | -
Copper transport via ABC system | ATP [cytosol] + Cu2+ [extracellular space] + H2O [cytosol] => ADP [cytosol] + Cu2+ [cytosol] + H+ [cytosol] + phosphate [cytosol] | several | 3.6.3.4 | SOG_RS09550 or SOG_RS06370 or SOG_RS06895 or SOG_RS14955 or SOG_RS18955 | -
Copper export via ATPase | ATP [cytosol] + Cu2+ [cytosol] + H2O [cytosol] => ADP [cytosol] + Cu2+ [extracellular space] + H+ [cytosol] + phosphate [cytosol] | several | 3.6.3, 3.6.3.4 | SOG_RS18955 or SOG_RS14955 or SOG_RS06895 or SOG_RS09550 or SOG_RS06370 | -
H+/K+ Gastric/Non-Gastric P-ATPase And ABC ATPase | ATP [cytosol] + H2O [cytosol] + potassium [extracellular space] => ADP [cytosol] + H+ [extracellular space] + potassium [cytosol] + phosphate [cytosol] | several | 3.6.3.10, 3.6.3.12 | SOG_RS05445 or SOG_RS05440 or SOG_RS05450 | -
potassium transport via uniport reversible (facilitated diffusion) | potassium [extracellular space] <=> potassium [cytosol] | several | - | - | -
potassium proton antiporter irreversible | H+ [extracellular space] + potassium [cytosol] => H+ [cytosol] + potassium [extracellular space] | several | - | SOG_RS18940 or SOG_RS16300 | -
ammonium transport out via K+ antiport | potassium [cytosol] + Ammonium [extracellular space] => potassium [extracellular space] + Ammonium [cytosol] | several | - | SOG_RS20410 | -
magnesium transport via ABC system | ATP [cytosol] + H2O [cytosol] + magnesium [extracellular space] => ADP [cytosol] + H+ [cytosol] + magnesium [cytosol] + phosphate [cytosol] | several | 3.6.3.2 | - | -
magnesium transport in/out via permease (no H+) | magnesium [cytosol] <=> magnesium [extracellular space] | several | - | SOG_RS07435 | -
D-ribose transport out via ABC system | ATP [cytosol] + H2O [cytosol] + D-ribose [cytosol] => ADP [cytosol] + H+ [cytosol] + phosphate [cytosol] + D-ribose [extracellular space] | several | - | unknown genes and SOG_RS16865 and unknown gene | -
D-ribose transport via ABC system | ATP [cytosol] + H2O [cytosol] + D-ribose [extracellular space] => ADP [cytosol] + H+ [cytosol] + phosphate [cytosol] + D-ribose [cytosol] | several | 3.6.3.17 | unknown genes and SOG_RS16865 and unknown gene) or SOG_RS16860 | -

Subsystem: Transport, extracellular